Carbon metabolism - Desulfofarcimen acetoxidans
KEGG pathway dae01200
Organism: Desulfofarcimen acetoxidans (Prokaryotes > Bacteria > Clostridia > Desulfofarcimen)
Projected from a reference pathway through KEGG orthologs, so not all of it need apply to this organism.
Class: Pathway map

Carbon metabolism is the most basic aspect of life. This map presents an overall view of central carbon metabolism, where the number of carbons is shown for each compound denoted by a circle, excluding a cofactor (CoA, CoM, THF, or THMPT) that is replaced by an asterisk. The map contains carbon utilization pathways of glycolysis (map00010), pentose phosphate pathway (map00030), and citrate cycle (map00020), and six known carbon fixation pathways (map00710 and map00720) as well as some pathways of methane metabolism (map00680). The six carbon fixation pathways are: (1) reductive pentose phosphate cycle (Calvin cycle) in plants and cyanobacteria that perform oxygenic photosynthesis, (2) reductive citrate cycle in photosynthetic green sulfur bacteria and some chemolithoautotrophs, (3) 3-hydroxypropionate bi-cycle in photosynthetic green nonsulfur bacteria, two variants of 4-hydroxybutyrate pathways in Crenarchaeota called (4) hydroxypropionate-hydroxybutyrate cycle and (5) dicarboxylate-hydroxybutyrate cycle, and (6) reductive acetyl-CoA pathway in methanogenic bacteria.

Glycolysis (Embden-Meyerhof pathway), glucose => pyruvate (module M00001, complete in this genome)
(1) alpha-D-Glucose => alpha-D-Glucose 6-phosphate. ATP + alpha-D-Glucose <=> ADP + alpha-D-Glucose 6-phosphate (R01786, EC 2.7.1.1). Catalysed by hexokinase: Dtox_3946.
(2) alpha-D-Glucose 6-phosphate <=> D-Fructose 6-phosphate (R13199, EC 5.3.1.9). Catalysed by glucose-6-phosphate isomerase: Dtox_3950; glucose/mannose-6-phosphate isomerase: Dtox_3943.
(3) D-Fructose 6-phosphate => D-Fructose 1,6-bisphosphate. ATP + D-Fructose 6-phosphate <=> ADP + D-Fructose 1,6-bisphosphate (R00756, EC 2.7.1.11). Catalysed by 6-phosphofructokinase 1: Dtox_0814; ATP-dependent phosphofructokinase / diphosphate-dependent phosphofructokinase: Dtox_2143.
(4) D-Fructose 1,6-bisphosphate <=> Glycerone phosphate + D-Glyceraldehyde 3-phosphate (R01068, EC 4.1.2.13). Catalysed by fructose-bisphosphate aldolase, class II: Dtox_0057.
(5) Glycerone phosphate <=> D-Glyceraldehyde 3-phosphate. D-Glyceraldehyde 3-phosphate <=> Glycerone phosphate (R01015, EC 5.3.1.1). Catalysed by triosephosphate isomerase (TIM): Dtox_3935.
(6) D-Glyceraldehyde 3-phosphate <=> 3-Phospho-D-glyceroyl phosphate. D-Glyceraldehyde 3-phosphate + Orthophosphate + NAD+ <=> 3-Phospho-D-glyceroyl phosphate + NADH + H+ (R01061, EC 1.2.1.12). Catalysed by glyceraldehyde 3-phosphate dehydrogenase (phosphorylating): Dtox_1286, Dtox_3937.
(7) 3-Phospho-D-glyceroyl phosphate <=> 3-Phospho-D-glycerate. ATP + 3-Phospho-D-glycerate <=> ADP + 3-Phospho-D-glyceroyl phosphate (R01512, EC 2.7.2.3). Catalysed by phosphoglycerate kinase: Dtox_3936.
(8) 3-Phospho-D-glycerate <=> 2-Phospho-D-glycerate. 2-Phospho-D-glycerate <=> 3-Phospho-D-glycerate (R01518, EC 5.4.2.12). Catalysed by 2,3-bisphosphoglycerate-independent phosphoglycerate mutase: Dtox_3934; 2,3-bisphosphoglycerate-independent phosphoglycerate mutase: Dtox_1375.
(9) 2-Phospho-D-glycerate <=> Phosphoenolpyruvate. 2-Phospho-D-glycerate <=> Phosphoenolpyruvate + H2O (R00658, EC 4.2.1.11). Catalysed by enolase 1/2/3: Dtox_2195, Dtox_3933.
(10) Phosphoenolpyruvate => Pyruvate. ATP + Pyruvate <=> ADP + Phosphoenolpyruvate (R00200, EC 2.7.1.40). Catalysed by pyruvate kinase: Dtox_0815.

Reductive acetyl-CoA pathway (Wood-Ljungdahl pathway) (module M00377, complete in this genome)
(1) CO2 <=> CO. CO + H2O + 2 Oxidized ferredoxin <=> CO2 + 2 Reduced ferredoxin + 2 H+ (R07157, EC 1.2.7.4). Catalysed by anaerobic carbon-monoxide dehydrogenase iron sulfur subunit: Dtox_2328, Dtox_2934; anaerobic carbon-monoxide dehydrogenase catalytic subunit: Dtox_1270, Dtox_2327, Dtox_2933, Dtox_3780.
(2) From the substrate of step 1: CO2 => Formate. Formate + NADP+ <=> CO2 + NADPH + H+ (R00134, EC 1.17.1.10). Catalysed by formate dehydrogenase (NADP+) alpha subunit: Dtox_3503, Dtox_3507.
(3) Formate + Tetrahydrofolate => 10-Formyltetrahydrofolate. Tetrahydrofolate + Formate + ATP <=> ADP + Orthophosphate + 10-Formyltetrahydrofolate (R00943, EC 6.3.4.3). Catalysed by formate--tetrahydrofolate ligase: Dtox_0231.
(4) 10-Formyltetrahydrofolate => 5,10-Methenyltetrahydrofolate. 5,10-Methenyltetrahydrofolate + H2O <=> 10-Formyltetrahydrofolate + H+ (R01655, EC 3.5.4.9). Catalysed by methylenetetrahydrofolate dehydrogenase (NADP+) / methenyltetrahydrofolate cyclohydrolase: Dtox_2589; methenyltetrahydrofolate cyclohydrolase: Dtox_2588.
(5) 5,10-Methenyltetrahydrofolate => 5,10-Methylenetetrahydrofolate. 5,10-Methylenetetrahydrofolate + NADP+ <=> 5,10-Methenyltetrahydrofolate + NADPH (R01220, EC 1.5.1.5). Catalysed by methylenetetrahydrofolate dehydrogenase (NADP+) / methenyltetrahydrofolate cyclohydrolase: Dtox_2589.
(6) 5,10-Methylenetetrahydrofolate => 5-Methyltetrahydrofolate. 5-Methyltetrahydrofolate + NAD+ <=> 5,10-Methylenetetrahydrofolate + NADH + H+ (R07168, EC 1.5.1.54). Catalysed by methylenetetrahydrofolate reductase (NADH): Dtox_0534, Dtox_1285.
(7) CO + 5-Methyltetrahydrofolate => Tetrahydrofolate + Acetyl-CoA. 5-Methyltetrahydrofolate + Co(I) corrinoid protein + H+ <=> Methyl-Co(III) corrinoid protein + Tetrahydrofolate (R02289, EC 2.1.1.258). Catalysed by 5-methyltetrahydrofolate corrinoid/iron sulfur protein methyltransferase: Dtox_1276. Then: Acetyl-CoA + Co(I) corrinoid protein + H+ <=> CO + Methyl-Co(III) corrinoid protein + CoA (R08433, EC 2.3.1.169). Catalysed by acetyl-CoA synthase: Dtox_1271, Dtox_3781. Alternatively: Tetrahydrofolate + Acetyl-CoA <=> 5-Methyltetrahydrofolate + CoA + CO (R10243, EC 2.1.1.258, 2.3.1.169). Catalysed by acetyl-CoA decarbonylase/synthase, CODH/ACS complex subunit delta: Dtox_1275; acetyl-CoA decarbonylase/synthase, CODH/ACS complex subunit gamma: Dtox_1272; acetyl-CoA synthase: Dtox_1271, Dtox_3781; 5-methyltetrahydrofolate corrinoid/iron sulfur protein methyltransferase: Dtox_1276.

Pentose phosphate pathway, non-oxidative phase, fructose-6P => ribose-5P (module M00007, complete in this genome)
(1) D-Fructose 6-phosphate + D-Glyceraldehyde 3-phosphate <=> D-Erythrose 4-phosphate + D-Xylulose 5-phosphate (R01067, EC 2.2.1.1). Catalysed by transketolase: Dtox_3967, Dtox_3968.
(2) D-Erythrose 4-phosphate + D-Fructose 6-phosphate <=> Sedoheptulose 7-phosphate + D-Glyceraldehyde 3-phosphate. Sedoheptulose 7-phosphate + D-Glyceraldehyde 3-phosphate <=> D-Erythrose 4-phosphate + D-Fructose 6-phosphate (R08575, EC 2.2.1.2). Catalysed by transaldolase: Dtox_0058.
(3) Sedoheptulose 7-phosphate + D-Glyceraldehyde 3-phosphate <=> D-Ribose 5-phosphate + D-Xylulose 5-phosphate (R01641, EC 2.2.1.1). Catalysed by transketolase: Dtox_3967, Dtox_3968.
(4) D-Xylulose 5-phosphate <=> D-Ribulose 5-phosphate. D-Ribulose 5-phosphate <=> D-Xylulose 5-phosphate (R01529, EC 5.1.3.1). Catalysed by ribulose-phosphate 3-epimerase: Dtox_2302.
(5) D-Ribulose 5-phosphate <=> D-Ribose 5-phosphate. D-Ribose 5-phosphate <=> D-Ribulose 5-phosphate (R01056, EC 5.3.1.6). Catalysed by ribose 5-phosphate isomerase B: Dtox_4178.

Citrate cycle, first carbon oxidation, oxaloacetate => 2-oxoglutarate (module M00010, complete in this genome)
(1) Oxaloacetate + Acetyl-CoA <=> Citrate. Citrate + CoA <=> Acetyl-CoA + H2O + Oxaloacetate (R00351, EC 2.3.3.5). Catalysed by 2-methylcitrate synthase: Dtox_1989.
(2) Citrate => Isocitrate. Citrate <=> cis-Aconitate + H2O (R01325, EC 4.2.1.3). Catalysed by aconitate hydratase A / 2-methylisocitrate dehydratase: Dtox_3767. Then: Isocitrate <=> cis-Aconitate + H2O (R01900, EC 4.2.1.3). Catalysed by aconitate hydratase A / 2-methylisocitrate dehydratase: Dtox_3767. Alternatively: Citrate <=> Isocitrate (R01324, EC 4.2.1.3). Catalysed by aconitate hydratase A / 2-methylisocitrate dehydratase: Dtox_3767.
(3) Isocitrate => 2-Oxoglutarate. Isocitrate + NADP+ <=> Oxalosuccinate + NADPH + H+ (R01899, EC 1.1.1.42). Catalysed by isocitrate dehydrogenase: Dtox_2878. Then: Oxalosuccinate <=> 2-Oxoglutarate + CO2 (R00268, EC 1.1.1.42). Catalysed by isocitrate dehydrogenase: Dtox_2878. Alternatively: Isocitrate + NADP+ <=> 2-Oxoglutarate + CO2 + NADPH + H+ (R00267, EC 1.1.1.42). Catalysed by isocitrate dehydrogenase: Dtox_2878.

Cysteine biosynthesis, serine => cysteine (module M00021, complete in this genome)
(1) L-Serine => O-Acetyl-L-serine. L-Serine + Acetyl-CoA <=> O-Acetyl-L-serine + CoA (R00586, EC 2.3.1.30). Catalysed by serine O-acetyltransferase: Dtox_0264.
(2) O-Acetyl-L-serine + Hydrogen sulfide => L-Cysteine. O-Acetyl-L-serine + Hydrogen sulfide <=> L-Cysteine + Acetate (R00897, EC 2.5.1.47). Catalysed by cysteine synthase: Dtox_0822, Dtox_3364.

Phosphate acetyltransferase-acetate kinase pathway, acetyl-CoA => acetate (module M00579, complete in this genome)
(1) Acetyl-CoA <=> Acetyl phosphate. Acetyl-CoA + Orthophosphate <=> CoA + Acetyl phosphate (R00230, EC 2.3.1.8). Catalysed by phosphate acetyltransferase: Dtox_1171.
(2) Acetyl phosphate <=> Acetate. ATP + Acetate <=> ADP + Acetyl phosphate (R00315, EC 2.7.2.1). Catalysed by acetate kinase: Dtox_1170.

Reductive pentose phosphate cycle (Calvin cycle) (module M00165, partly present)
(1) CO2 + D-Ribulose 1,5-bisphosphate => 3-Phospho-D-glycerate. Reaction R00024. No gene is listed for this step.
(2) 3-Phospho-D-glycerate <=> 3-Phospho-D-glyceroyl phosphate. Reaction R01512 (Dtox_3936), as in step 7 of module M00001.
(3) 3-Phospho-D-glyceroyl phosphate <=> D-Glyceraldehyde 3-phosphate. Reaction R01061 (Dtox_1286, Dtox_3937), as in step 6 of module M00001.
(4) D-Glyceraldehyde 3-phosphate <=> Glycerone phosphate. Reaction R01015 (Dtox_3935), as in step 5 of module M00001.
(5) D-Glyceraldehyde 3-phosphate + Glycerone phosphate <=> D-Fructose 1,6-bisphosphate. Reaction R01068 (Dtox_0057), as in step 4 of module M00001.
(6) D-Fructose 1,6-bisphosphate => D-Fructose 6-phosphate. D-Fructose 1,6-bisphosphate + H2O <=> D-Fructose 6-phosphate + Orthophosphate (R00762, EC 3.1.3.11). Catalysed by fructose-1,6-bisphosphatase II: Dtox_1793.
(7) D-Fructose 6-phosphate + D-Glyceraldehyde 3-phosphate <=> D-Erythrose 4-phosphate + D-Xylulose 5-phosphate. Reaction R01067 (Dtox_3967, Dtox_3968), as in step 1 of module M00007.
(8) D-Erythrose 4-phosphate + Glycerone phosphate => Sedoheptulose 1,7-bisphosphate. Sedoheptulose 1,7-bisphosphate <=> Glycerone phosphate + D-Erythrose 4-phosphate (R01829, EC 4.1.2.13). Catalysed by fructose-bisphosphate aldolase, class II: Dtox_0057.
(9) From the product of step 7: D-Erythrose 4-phosphate + D-Fructose 6-phosphate <=> Sedoheptulose 7-phosphate + D-Glyceraldehyde 3-phosphate. Reaction R08575 (Dtox_0058), as in step 2 of module M00007.
(10) From the product of step 8: Sedoheptulose 1,7-bisphosphate => Sedoheptulose 7-phosphate. Reaction R01845. No gene is listed for this step.
(11) Sedoheptulose 7-phosphate + D-Glyceraldehyde 3-phosphate <=> D-Ribose 5-phosphate + D-Xylulose 5-phosphate. Reaction R01641 (Dtox_3967, Dtox_3968), as in step 3 of module M00007.
(12) D-Ribose 5-phosphate <=> D-Ribulose 5-phosphate. Reaction R01056 (Dtox_4178), as in step 5 of module M00007.
(13) From the product of step 11: D-Xylulose 5-phosphate <=> D-Ribulose 5-phosphate. Reaction R01529 (Dtox_2302), as in step 4 of module M00007.
(14) D-Ribulose 5-phosphate => D-Ribulose 1,5-bisphosphate. Reaction R01523. No gene is listed for this step.

Pentose phosphate pathway (Pentose phosphate cycle) (module M00004, partly present)
(1) beta-D-Glucose 6-phosphate => D-Glucono-1,5-lactone 6-phosphate. Reaction R02736 or R10907. No gene is listed for this step.
(2) D-Glucono-1,5-lactone 6-phosphate => 6-Phospho-D-gluconate. Reaction R02035. No gene is listed for this step.
(3) 6-Phospho-D-gluconate => D-Ribulose 5-phosphate. 6-Phospho-D-gluconate + NADP+ <=> D-Ribulose 5-phosphate + CO2 + NADPH + H+ (R01528, EC 1.1.1.44). Catalysed by 6-phosphogluconate dehydrogenase: Dtox_1550. Alternatively: 6-Phospho-D-gluconate + NAD+ <=> D-Ribulose 5-phosphate + CO2 + NADH + H+ (R10221, EC 1.1.1.343). Catalysed by 6-phosphogluconate dehydrogenase: Dtox_1550.
(4) D-Ribulose 5-phosphate <=> D-Xylulose 5-phosphate. Reaction R01529 (Dtox_2302), as in step 4 of module M00007.
(5) From the product of step 3: D-Ribulose 5-phosphate <=> D-Ribose 5-phosphate. Reaction R01056 (Dtox_4178), as in step 5 of module M00007.
(6) D-Ribose 5-phosphate + D-Xylulose 5-phosphate <=> Sedoheptulose 7-phosphate + D-Glyceraldehyde 3-phosphate. Reaction R01641 (Dtox_3967, Dtox_3968), as in step 3 of module M00007.
(7) Sedoheptulose 7-phosphate + D-Glyceraldehyde 3-phosphate <=> D-Erythrose 4-phosphate + D-Fructose 6-phosphate. Reaction R08575 (Dtox_0058), as in step 2 of module M00007.
(8) D-Erythrose 4-phosphate + D-Xylulose 5-phosphate <=> D-Fructose 6-phosphate + D-Glyceraldehyde 3-phosphate. Reaction R01067 (Dtox_3967, Dtox_3968), as in step 1 of module M00007.
(9) D-Fructose 6-phosphate <=> alpha-D-Glucose 6-phosphate. Reaction R13199 (Dtox_3950, Dtox_3943), as in step 2 of module M00001.
(10) alpha-D-Glucose 6-phosphate <=> beta-D-Glucose 6-phosphate (R02739, EC 5.3.1.9). Catalysed by glucose-6-phosphate isomerase: Dtox_3950; glucose/mannose-6-phosphate isomerase: Dtox_3943.

Methanogenesis, methylamine/dimethylamine/trimethylamine => methane (module M00563, partly present)
(1) Methylamine => 2-(Methylthio)ethanesulfonate. Methylamine + Coenzyme M <=> Ammonia + 2-(Methylthio)ethanesulfonate (R09998, EC 2.1.1.248). Catalysed by methylamine---corrinoid protein Co-methyltransferase: Dtox_0025.
(2) New starting compound: Dimethylamine => 2-(Methylthio)ethanesulfonate. Reaction R09999. No gene is listed for this step.
(3) New starting compound: Trimethylamine => 2-(Methylthio)ethanesulfonate. Trimethylamine + Coenzyme M <=> 2-(Methylthio)ethanesulfonate + Dimethylamine (R09124, EC 2.1.1.247, 2.1.1.250). Catalysed by trimethylamine corrinoid protein: Dtox_0024.
(4) 2-(Methylthio)ethanesulfonate + Coenzyme B => Methane + Coenzyme M 7-mercaptoheptanoylthreonine-phosphate heterodisulfide. Reaction R04541. No gene is listed for this step.
(5) Coenzyme M 7-mercaptoheptanoylthreonine-phosphate heterodisulfide => Coenzyme B. Coenzyme B + Coenzyme M + 2 Oxidized ferredoxin <=> Coenzyme M 7-mercaptoheptanoylthreonine-phosphate heterodisulfide + 2 Reduced ferredoxin + 2 H+ (R11931, EC 1.8.7.3). Catalysed by heterodisulfide reductase subunit A2: Dtox_1277, Dtox_1350, Dtox_1353, Dtox_1379, Dtox_3378; heterodisulfide reductase subunit B2: Dtox_1349, Dtox_1352, Dtox_3573; heterodisulfide reductase subunit C2: Dtox_1348, Dtox_1351, Dtox_3574. Alternatively: Coenzyme B + Coenzyme M + 2 Coenzyme F420 + 2 Reduced ferredoxin + 2 H+ <=> Coenzyme M 7-mercaptoheptanoylthreonine-phosphate heterodisulfide + 2 Reduced coenzyme F420 + 2 Oxidized ferredoxin (R11928, EC 1.8.98.4). Catalysed by heterodisulfide reductase subunit A2: Dtox_1277, Dtox_1350, Dtox_1353, Dtox_1379, Dtox_3378; heterodisulfide reductase subunit B2: Dtox_1349, Dtox_1352, Dtox_3573; heterodisulfide reductase subunit C2: Dtox_1348, Dtox_1351, Dtox_3574. Alternatively: Coenzyme B + Coenzyme M + 2 Reduced ferredoxin + 2 H+ <=> Coenzyme M 7-mercaptoheptanoylthreonine-phosphate heterodisulfide + 2 Oxidized ferredoxin + 2 Hydrogen (R11943, EC 1.8.98.5). Catalysed by heterodisulfide reductase subunit A2: Dtox_1277, Dtox_1350, Dtox_1353, Dtox_1379, Dtox_3378; heterodisulfide reductase subunit B2: Dtox_1349, Dtox_1352, Dtox_3573; heterodisulfide reductase subunit C2: Dtox_1348, Dtox_1351, Dtox_3574; F420-non-reducing hydrogenase iron-sulfur subunit: Dtox_1278, Dtox_1283, Dtox_1354. Alternatively: Coenzyme B + Coenzyme M + 2 Reduced ferredoxin + 2 CO2 + 2 H+ <=> Coenzyme M 7-mercaptoheptanoylthreonine-phosphate heterodisulfide + 2 Oxidized ferredoxin + 2 Formate (R11944, EC 1.8.98.6). Catalysed by heterodisulfide reductase subunit A2: Dtox_1277, Dtox_1350, Dtox_1353, Dtox_1379, Dtox_3378; heterodisulfide reductase subunit B2: Dtox_1349, Dtox_1352, Dtox_3573; heterodisulfide reductase subunit C2: Dtox_1348, Dtox_1351, Dtox_3574; F420-non-reducing hydrogenase iron-sulfur subunit: Dtox_1278, Dtox_1283, Dtox_1354.

Propanoyl-CoA metabolism, propanoyl-CoA => succinyl-CoA (module M00741, partly present)
(1) Propanoyl-CoA => (S)-Methylmalonyl-CoA. ATP + Propanoyl-CoA + HCO3- <=> ADP + Orthophosphate + (S)-Methylmalonyl-CoA (R01859, EC 6.4.1.3). Catalysed by propionyl-CoA carboxylase beta subunit: Dtox_1342.
(2) (S)-Methylmalonyl-CoA => (R)-Methylmalonyl-CoA. (R)-Methylmalonyl-CoA <=> (S)-Methylmalonyl-CoA (R02765, EC 5.1.99.1). Catalysed by methylmalonyl-CoA/ethylmalonyl-CoA epimerase: Dtox_1341.
(3) (R)-Methylmalonyl-CoA <=> Succinyl-CoA (R00833, EC 5.4.99.2). Catalysed by methylmalonyl-CoA mutase, N-terminal domain: Dtox_1909; methylmalonyl-CoA mutase, C-terminal domain: Dtox_1910.

Serine biosynthesis, glycerate-3P => serine (module M00020, partly present)
(1) 3-Phospho-D-glycerate => 3-Phosphonooxypyruvate. 3-Phospho-D-glycerate + NAD+ <=> 3-Phosphonooxypyruvate + NADH + H+ (R01513, EC 1.1.1.95). Catalysed by D-3-phosphoglycerate dehydrogenase / 2-oxoglutarate reductase: Dtox_4340.
(2) 3-Phosphonooxypyruvate => O-Phospho-L-serine. Reaction R04173. No gene is listed for this step.
(3) O-Phospho-L-serine => L-Serine. O-Phospho-L-serine + H2O <=> L-Serine + Orthophosphate (R00582, EC 3.1.3.3). Catalysed by phosphoserine phosphatase: Dtox_0827; phosphoserine phosphatase: Dtox_3088.

Further reactions
* Acetyl-CoA => Malonyl-CoA. ATP + Acetyl-CoA + HCO3- <=> ADP + Orthophosphate + Malonyl-CoA (R00742, EC 6.4.1.2). Catalysed by acetyl-CoA carboxylase, biotin carboxylase subunit: Dtox_2602; acetyl-CoA carboxylase carboxyl transferase subunit alpha: Dtox_0813; acetyl-CoA carboxylase carboxyl transferase subunit beta: Dtox_0812.
* Fumarate <=> (S)-Malate. (S)-Malate <=> Fumarate + H2O (R01082, EC 4.2.1.2). Catalysed by fumarate hydratase subunit alpha: Dtox_2135; fumarate hydratase subunit beta: Dtox_2136.
* Crotonoyl-CoA <=> (S)-3-Hydroxybutanoyl-CoA. (S)-3-Hydroxybutanoyl-CoA <=> Crotonoyl-CoA + H2O (R03026, EC 4.2.1.150). Catalysed by short-chain-enoyl-CoA hydratase: Dtox_1703.
* Acetoacetyl-CoA <=> Acetyl-CoA. 2 Acetyl-CoA <=> CoA + Acetoacetyl-CoA (R00238, EC 2.3.1.9). Catalysed by acetyl-CoA C-acetyltransferase: Dtox_1701, Dtox_3319.
* Acetyl-CoA <=> Pyruvate. 2 Reduced ferredoxin + Acetyl-CoA + CO2 + 2 H+ <=> 2 Oxidized ferredoxin + Pyruvate + CoA (R01196, EC 1.2.7.1). Catalysed by pyruvate-ferredoxin/flavodoxin oxidoreductase: Dtox_0088, Dtox_0096.
* (2S)-Ethylmalonyl-CoA <=> (2R)-Ethylmalonyl-CoA (R09979, EC 5.1.99.1). Catalysed by methylmalonyl-CoA/ethylmalonyl-CoA epimerase: Dtox_1341.
* Acetyl-CoA <=> Pyruvate. Pyruvate + CoA + Oxidized flavodoxin <=> Acetyl-CoA + CO2 + Reduced flavodoxin (R10866, EC 1.2.8.1). Catalysed by pyruvate-ferredoxin/flavodoxin oxidoreductase: Dtox_0088, Dtox_0096.
* Pyruvate => Phosphoenolpyruvate. ATP + Pyruvate + Orthophosphate <=> AMP + Phosphoenolpyruvate + Diphosphate (R00206, EC 2.7.9.1). Catalysed by pyruvate, orthophosphate dikinase: Dtox_3044.
* Glycine => L-Serine. 5,10-Methylenetetrahydrofolate + Glycine + H2O <=> Tetrahydrofolate + L-Serine (R00945, EC 2.1.2.1). Catalysed by glycine hydroxymethyltransferase: Dtox_4177.
* CO2 <=> Formylmethanofuran. Formylmethanofuran + 2 Oxidized ferredoxin + H2O <=> Methanofuran + 2 Reduced ferredoxin + CO2 + 2 H+ (R03015, EC 1.2.7.12). Catalysed by formylmethanofuran dehydrogenase subunit E: Dtox_1669.
* Acetyl-CoA => 5-Methyl-5,6,7,8-tetrahydromethanopterin. Acetyl-CoA + 5,6,7,8-Tetrahydromethanopterin <=> CoA + 5-Methyl-5,6,7,8-tetrahydromethanopterin + CO (R09096). Catalysed by acetyl-CoA decarbonylase/synthase, CODH/ACS complex subunit delta: Dtox_1275; acetyl-CoA decarbonylase/synthase, CODH/ACS complex subunit gamma: Dtox_1272.
* Propanoyl-CoA => Propenoyl-CoA. Electron-transferring flavoprotein + Propanoyl-CoA <=> Reduced electron-transferring flavoprotein + Propenoyl-CoA (R04432, EC 1.3.8.1). Catalysed by butyryl-CoA dehydrogenase: Dtox_1697.
* CO => Acetyl-CoA. Acetyl-CoA + Tetrahydrosarcinapterin <=> CoA + 5-Methyl-H4SPT + CO (R10219). Catalysed by acetyl-CoA decarbonylase/synthase, CODH/ACS complex subunit delta: Dtox_1275; acetyl-CoA decarbonylase/synthase, CODH/ACS complex subunit gamma: Dtox_1272.
* D-Ribose 5-phosphate <=> 5-Phospho-alpha-D-ribose 1-diphosphate. ATP + D-Ribose 5-phosphate <=> AMP + 5-Phospho-alpha-D-ribose 1-diphosphate (R01049, EC 2.7.6.1). Catalysed by ribose-phosphate pyrophosphokinase: Dtox_0206.
* 2-Oxoglutarate <=> L-Glutamate. L-Glutamate + NADP+ + H2O <=> 2-Oxoglutarate + Ammonia + NADPH + H+ (R00248, EC 1.4.1.3). Catalysed by glutamate dehydrogenase (NAD(P)+): Dtox_3997.
* (Z)-But-2-ene-1,2,3-tricarboxylate <=> (2S,3R)-3-Hydroxybutane-1,2,3-tricarboxylate. (2S,3R)-3-Hydroxybutane-1,2,3-tricarboxylate <=> (Z)-But-2-ene-1,2,3-tricarboxylate + H2O (R04425, EC 4.2.1.99). Catalysed by aconitate hydratase A / 2-methylisocitrate dehydratase: Dtox_3767.
* Butanoyl-CoA => Crotonoyl-CoA. Butanoyl-CoA + FAD <=> FADH2 + Crotonoyl-CoA (R01175, EC 1.3.8.1). Catalysed by butyryl-CoA dehydrogenase: Dtox_1697.
* (S)-3-Hydroxybutanoyl-CoA <=> Acetoacetyl-CoA. (S)-3-Hydroxybutanoyl-CoA + NADP+ <=> Acetoacetyl-CoA + NADPH + H+ (R01976, EC 1.1.1.157). Catalysed by 3-hydroxybutyryl-CoA dehydrogenase: Dtox_1702.
* alpha-D-Glucose 6-phosphate <=> beta-D-Fructose 6-phosphate (R02740, EC 5.3.1.9). Catalysed by glucose-6-phosphate isomerase: Dtox_3950; glucose/mannose-6-phosphate isomerase: Dtox_3943.
* Formylmethanofuran => Formate. Formylmethanofuran + H2O <=> Formate + Methanofuran (R08060, EC 1.2.7.12). Catalysed by formylmethanofuran dehydrogenase subunit E: Dtox_1669.
* Formate => CO2. Formate + NAD+ <=> H+ + CO2 + NADH (R00519, EC 1.17.1.9). Catalysed by formate dehydrogenase iron-sulfur subunit: Dtox_0169.
* Formaldehyde => Formate. 2 Formaldehyde + H2O <=> Formate + Methanol (R00614, EC 1.2.98.1). Catalysed by formaldehyde dismutase / methanol dehydrogenase: Dtox_4270.

Modules complete in this genome
* Cysteine biosynthesis, serine => cysteine (M00021)
* Citrate cycle, first carbon oxidation, oxaloacetate => 2-oxoglutarate (M00010)
* Glycolysis, core module involving three-carbon compounds (M00002)
* PRPP biosynthesis, ribose-5P => PRPP (M00005)
* Glycolysis (Embden-Meyerhof pathway), glucose => pyruvate (M00001)
* Reductive acetyl-CoA pathway (Wood-Ljungdahl pathway) (M00377)
* Pentose phosphate pathway, non-oxidative phase, fructose-6P => ribose-5P (M00007)
* Phosphate acetyltransferase-acetate kinase pathway, acetyl-CoA => acetate (M00579)
* Pyruvate oxidation, pyruvate => acetyl-CoA (M00307)
